A KEGG organism pathway
Organism: Brucella canis ATCC 23365 (Prokaryotes > Bacteria > Alphaproteobacteria > Brucella)
Derived from the reference map by orthology, which does not show that the pathway is active here.

[Reaction sequence 1]
Step 1: Nitrate => Nitrite. Nitrite + Acceptor + H2O <=> Nitrate + Reduced acceptor (R00798, EC 1.7.99.-). Catalysed by nitrate reductase / nitrite oxidoreductase, alpha subunit: BCAN_B0301; nitrate reductase / nitrite oxidoreductase, beta subunit: narH (BCAN_B0300); nitrate reductase gamma subunit: narI (BCAN_B0298).
Step 2: Nitrite => Nitric oxide. Nitric oxide + H2O + Ferricytochrome c <=> Nitrite + Ferrocytochrome c + H+ (R00783, EC 1.7.2.1). Catalysed by nitrite reductase (NO-forming): nirK (BCAN_B0261). Alternatively: Nitric oxide + H2O + Oxidized azurin <=> Nitrite + Reduced azurin + H+ (R00785, EC 1.7.2.1). Catalysed by nitrite reductase (NO-forming): nirK.
Step 3: Nitric oxide => Nitrous oxide. 2 Nitric oxide + 2 Ferrocytochrome c + 2 H+ <=> Nitrous oxide + 2 Ferricytochrome c + H2O (R00294, EC 1.7.2.5). Catalysed by nitric oxide reductase subunit C: norC (BCAN_B0249); nitric oxide reductase subunit B: norB (BCAN_B0250).
Step 4: Nitrous oxide => Nitrogen. Nitrogen + 2 Ferricytochrome c + H2O <=> Nitrous oxide + 2 Ferrocytochrome c + 2 H+ (R02804, EC 1.7.2.4). Catalysed by nitrous-oxide reductase: nosZ (BCAN_B0277).

[Further reactions]
* Nitrate => Nitrite. Nitrate + Hydroquinone <=> Nitrite + Quinone + H2O (R09497, EC 1.7.5.1). Catalysed by nitrate reductase / nitrite oxidoreductase, alpha subunit: BCAN_B0301; nitrate reductase / nitrite oxidoreductase, beta subunit: narH; nitrate reductase gamma subunit: narI.

The pathway described above: Nitrogen cycle - Brucella canis ATCC 23365
KEGG pathway bcs01310
Class: Pathway map

[Modules complete in this genome]
* Denitrification, nitrate => nitrogen (M00529)
